2-Oxocarboxylic acid metabolism - Microbacterium proteolyticum
KEGG pathway mprl01210
Organism: Microbacterium proteolyticum (Prokaryotes > Bacteria > Actinomycetota > Microbacterium)
Projected from a reference pathway through KEGG orthologs, so not all of it need apply to this organism.
Only part of this genome's gene assignments is listed here.
Class: Pathway map

2-Oxocarboxylic acids, also called 2-oxo acids and alpha-keto acids, are the most elementary set of metabolites that includes pyruvate (2-oxopropanoate), 2-oxobutanoate, oxaloacetate (2-oxosuccinate) and 2-oxoglutarate. This diagram illustrates the architecture of chain extension and modification reaction modules for 2-oxocarboxylic acids. The chain extension module RM001 is a tricarboxylic pathway where acetyl-CoA derived carbon is used to extend the chain length by one. The chain modification modules RM002 (including RM032) and RM033, together with a reductive amination step (RC00006 or RC00036), generate basic and branched-chain amino acids, respectively. The modification module RM030 is used in the biosynthesis of glucosinolates, a class of plant secondary metabolites, for conversion to oxime followed by addition of thio-glucose moiety. Furthermore, the chain extension from 2-oxoadipate to 2-oxosuberate is followed by coenzyme B biosynthesis in methonogenic archaea.

## Valine/isoleucine biosynthesis, pyruvate => valine / 2-oxobutanoate => isoleucine (module M00019, complete in this genome)
1. Pyruvate => (S)-2-Acetolactate. (S)-2-Acetolactate + CO2 <=> 2 Pyruvate (R00226, EC 2.2.1.6). Catalysed by acetolactate synthase I/III small subunit: ilvN (AB0870_09670).
2. (S)-2-Acetolactate <=> 3-Hydroxy-3-methyl-2-oxobutanoic acid (R05071, EC 1.1.1.86). Catalysed by ketol-acid reductoisomerase: ilvC (AB0870_09665).
3. 3-Hydroxy-3-methyl-2-oxobutanoic acid => (R)-2,3-Dihydroxy-3-methylbutanoate. (R)-2,3-Dihydroxy-3-methylbutanoate + NADP+ <=> 3-Hydroxy-3-methyl-2-oxobutanoic acid + NADPH + H+ (R04440, EC 1.1.1.86). Catalysed by ketol-acid reductoisomerase: ilvC.
- Alternative to steps 2-3: (S)-2-Acetolactate => (R)-2,3-Dihydroxy-3-methylbutanoate. (R)-2,3-Dihydroxy-3-methylbutanoate + NADP+ <=> (S)-2-Acetolactate + NADPH + H+ (R04439, EC 1.1.1.86). Catalysed by ketol-acid reductoisomerase: ilvC.
4. (R)-2,3-Dihydroxy-3-methylbutanoate => 3-Methyl-2-oxobutanoic acid. (R)-2,3-Dihydroxy-3-methylbutanoate <=> 3-Methyl-2-oxobutanoic acid + H2O (R04441, EC 4.2.1.9). Catalysed by dihydroxy-acid dehydratase: ilvD (AB0870_09680).
5. 3-Methyl-2-oxobutanoic acid <=> L-Valine. Reaction R01214.
6. New starting compound: 2-Oxobutanoate => (S)-2-Aceto-2-hydroxybutanoate. Pyruvate + 2-Oxobutanoate <=> (S)-2-Aceto-2-hydroxybutanoate + CO2 (R08648, EC 2.2.1.6). Catalysed by acetolactate synthase I/III small subunit: ilvN.
7. (S)-2-Aceto-2-hydroxybutanoate <=> (R)-3-Hydroxy-3-methyl-2-oxopentanoate (R05069, EC 1.1.1.86). Catalysed by ketol-acid reductoisomerase: ilvC.
8. (R)-3-Hydroxy-3-methyl-2-oxopentanoate => (R)-2,3-Dihydroxy-3-methylpentanoate. (R)-2,3-Dihydroxy-3-methylpentanoate + NADP+ <=> (R)-3-Hydroxy-3-methyl-2-oxopentanoate + NADPH + H+ (R05068, EC 1.1.1.86). Catalysed by ketol-acid reductoisomerase: ilvC.
9. (R)-2,3-Dihydroxy-3-methylpentanoate => (S)-3-Methyl-2-oxopentanoic acid. (R)-2,3-Dihydroxy-3-methylpentanoate <=> (S)-3-Methyl-2-oxopentanoic acid + H2O (R05070, EC 4.2.1.9). Catalysed by dihydroxy-acid dehydratase: ilvD.
10. (S)-3-Methyl-2-oxopentanoic acid <=> L-Isoleucine. Reaction R02199.

## Leucine biosynthesis, 2-oxoisovalerate => 2-oxoisocaproate (module M00432, complete in this genome)
1. 3-Methyl-2-oxobutanoic acid + Acetyl-CoA => alpha-Isopropylmalate. alpha-Isopropylmalate + CoA <=> Acetyl-CoA + 3-Methyl-2-oxobutanoic acid + H2O (R01213, EC 2.3.3.13). Catalysed by 2-isopropylmalate synthase: leuA (AB0870_08675).
2. alpha-Isopropylmalate => (2R,3S)-3-Isopropylmalate. alpha-Isopropylmalate <=> 2-Isopropylmaleate + H2O (R03968, EC 4.2.1.33). Catalysed by 3-isopropylmalate/(R)-2-methylmalate dehydratase large subunit: leuC (AB0870_09495); 3-isopropylmalate/(R)-2-methylmalate dehydratase small subunit: leuD (AB0870_09490). Then: (2R,3S)-3-Isopropylmalate <=> 2-Isopropylmaleate + H2O (R04001, EC 4.2.1.33). Catalysed by 3-isopropylmalate/(R)-2-methylmalate dehydratase large subunit: leuC; 3-isopropylmalate/(R)-2-methylmalate dehydratase small subunit: leuD.
3. (2R,3S)-3-Isopropylmalate => 4-Methyl-2-oxopentanoate. Reaction R04426 then R01652.

## Ornithine biosynthesis, glutamate => ornithine (module M00028, partly present)
1. L-Glutamate => N-Acetyl-L-glutamate. Reaction R00259.
2. N-Acetyl-L-glutamate => N-Acetyl-L-glutamate 5-phosphate. ATP + N-Acetyl-L-glutamate <=> ADP + N-Acetyl-L-glutamate 5-phosphate (R02649, EC 2.7.2.8). Catalysed by acetylglutamate kinase: argB (AB0870_05585).
3. N-Acetyl-L-glutamate 5-phosphate => N-Acetyl-L-glutamate 5-semialdehyde. N-Acetyl-L-glutamate 5-semialdehyde + Orthophosphate + NADP+ <=> N-Acetyl-L-glutamate 5-phosphate + NADPH + H+ (R03443, EC 1.2.1.38). Catalysed by N-acetyl-gamma-glutamyl-phosphate reductase: argC (AB0870_05575).
4. N-Acetyl-L-glutamate 5-semialdehyde => N-Acetylornithine. N-Acetylornithine + 2-Oxoglutarate <=> N-Acetyl-L-glutamate 5-semialdehyde + L-Glutamate (R02283, EC 2.6.1.11). Catalysed by acetylornithine/N-succinyldiaminopimelate aminotransferase: AB0870_05590.
5. N-Acetylornithine => L-Ornithine. Reaction R00669 or R02282.

## Further reactions
- (R)-2-Methylmalate => 2-Methylmaleate. (R)-2-Methylmalate <=> 2-Methylmaleate + H2O (R03896, EC 4.2.1.35). Catalysed by 3-isopropylmalate/(R)-2-methylmalate dehydratase large subunit: leuC; 3-isopropylmalate/(R)-2-methylmalate dehydratase small subunit: leuD.
- 2-Methylmaleate => D-erythro-3-Methylmalate. 2-Methylmaleate + H2O <=> D-erythro-3-Methylmalate (R03898, EC 4.2.1.35). Catalysed by 3-isopropylmalate/(R)-2-methylmalate dehydratase large subunit: leuC; 3-isopropylmalate/(R)-2-methylmalate dehydratase small subunit: leuD.
- 2-Oxoglutarate => Succinyl-CoA. 2-Oxoglutarate + CoA + NAD+ <=> Succinyl-CoA + CO2 + NADH + H+ (R08549, EC 1.2.1.105). Catalysed by dihydrolipoyl dehydrogenase: lpdA (AB0870_06235), lpdA (AB0870_07980).
- 2-Oxoadipate => Glutaryl-CoA. 2-Oxoadipate + CoA + NAD+ <=> Glutaryl-CoA + CO2 + NADH + H+ (R01933, EC 1.2.1.-). Catalysed by dihydrolipoyl dehydrogenase: lpdA.
- Pyruvate => Acetyl-CoA. Pyruvate + CoA + NAD+ <=> Acetyl-CoA + CO2 + NADH + H+ (R00209, EC 1.2.1.104). Catalysed by pyruvate dehydrogenase E1 component: aceE (AB0870_08505); dihydrolipoyl dehydrogenase: lpdA.
- 3-Methyl-2-oxobutanoic acid => 2-Methylpropanoyl-CoA. 3-Methyl-2-oxobutanoic acid + CoA + NAD+ <=> 2-Methylpropanoyl-CoA + CO2 + NADH + H+ (R01210, EC 1.2.1.25). Catalysed by dihydrolipoyl dehydrogenase: lpdA.
- (S)-3-Methyl-2-oxopentanoic acid => (S)-2-Methylbutanoyl-CoA. (S)-3-Methyl-2-oxopentanoic acid + CoA + NAD+ <=> (S)-2-Methylbutanoyl-CoA + CO2 + NADH + H+ (R03171, EC 1.2.1.25). Catalysed by dihydrolipoyl dehydrogenase: lpdA.
- alpha-Isopropylmalate => (2R,3S)-3-Isopropylmalate. (2R,3S)-3-Isopropylmalate <=> alpha-Isopropylmalate (R10170, EC 4.2.1.33). Catalysed by 3-isopropylmalate/(R)-2-methylmalate dehydratase large subunit: leuC; 3-isopropylmalate/(R)-2-methylmalate dehydratase small subunit: leuD.
- 4-Methyl-2-oxopentanoate => 3-Methylbutanoyl-CoA. 4-Methyl-2-oxopentanoate + CoA + NAD+ <=> 3-Methylbutanoyl-CoA + CO2 + NADH + H+ (R01651, EC 1.2.1.25). Catalysed by dihydrolipoyl dehydrogenase: lpdA.
- 2-(2'-Methylthio)ethylmalic acid <=> 3-(2'-Methylthio)ethylmalic acid (R08620, EC 4.2.1.170). Catalysed by 3-isopropylmalate/(R)-2-methylmalate dehydratase large subunit: leuC.
- 2-(3'-Methylthio)propylmalic acid <=> 3-(3'-Methylthio)propylmalic acid (R08624, EC 4.2.1.170). Catalysed by 3-isopropylmalate/(R)-2-methylmalate dehydratase large subunit: leuC.
- 2-(4'-Methylthio)butylmalic acid <=> 3-(4'-Methylthio)butylmalic acid (R08628, EC 4.2.1.170). Catalysed by 3-isopropylmalate/(R)-2-methylmalate dehydratase large subunit: leuC.
- 2-(5'-Methylthio)pentylmalic acid <=> 3-(5'-Methylthio)pentylmalic acid (R08634, EC 4.2.1.170). Catalysed by 3-isopropylmalate/(R)-2-methylmalate dehydratase large subunit: leuC.
- 2-(6'-Methylthio)hexylmalic acid <=> 3-(6'-Methylthio)hexylmalic acid (R08641, EC 4.2.1.170). Catalysed by 3-isopropylmalate/(R)-2-methylmalate dehydratase large subunit: leuC.
- 2-(7'-Methylthio)heptylmalic acid <=> 3-(7'-Methylthio)heptylmalic acid (R08645, EC 4.2.1.170). Catalysed by 3-isopropylmalate/(R)-2-methylmalate dehydratase large subunit: leuC.

## Modules complete in this genome
- Valine/isoleucine biosynthesis, pyruvate => valine / 2-oxobutanoate => isoleucine (M00019)
- Citrate cycle, second carbon oxidation, 2-oxoglutarate => oxaloacetate (M00011)
- Leucine biosynthesis, 2-oxoisovalerate => 2-oxoisocaproate (M00432)
